Pathway: Metabolic pathways - Streptomyces okerensis (part 3 of 4)
KEGG pathway soke01100
Organism: Streptomyces okerensis (Prokaryotes > Bacteria > Actinomycetota > Streptomyces)
Derived from the reference map by orthology, which does not show that the pathway is active here.
Only part of this genome's gene assignments is listed here.

Further reactions
  D-Fructose 1,6-bisphosphate <=> D-Fructose 6-phosphate. D-Fructose 1,6-bisphosphate + H2O <=> D-Fructose 6-phosphate + Orthophosphate (R00762, EC 3.1.3.11). Catalysed by fructose-1,6-bisphosphatase II: glpX (ACE1N8_22700).
  S-Methyl-5-thio-D-ribose 1-phosphate <=> S-Methyl-5-thio-D-ribulose 1-phosphate (R04420, EC 5.3.1.23). Catalysed by methylthioribose-1-phosphate isomerase: mtnA (ACE1N8_14160).
  Cobalt-sirohydrochlorin <=> Cobalt-factor III. Cobalt-sirohydrochlorin + S-Adenosyl-L-methionine <=> Cobalt-factor III + S-Adenosyl-L-homocysteine (R05808, EC 2.1.1.151). Catalysed by precorrin-2/cobalt-factor-2 C20-methyltransferase: cobI.
  Cobalt-factor III <=> Cobalt-precorrin 4. S-Adenosyl-L-methionine + Cobalt-factor III + Reduced acceptor <=> S-Adenosyl-L-homocysteine + Cobalt-precorrin 4 + Acceptor (R11580, EC 2.1.1.272). Catalysed by cobalt-precorrin 5A hydrolase / cobalt-factor III methyltransferase / precorrin-3B C17-methyltransferase: cobJ.
  Cobalt-precorrin 4 <=> Cobalt-precorrin 5A. Cobalt-precorrin 4 + S-Adenosyl-L-methionine <=> Cobalt-precorrin 5A + S-Adenosyl-L-homocysteine (R05810, EC 2.1.1.271). Catalysed by precorrin-4/cobalt-precorrin-4 C11-methyltransferase: cobM.
  Cobalt-precorrin 5A <=> Cobalt-precorrin 5B. Cobalt-precorrin 5A + H2O <=> Cobalt-precorrin 5B + Acetaldehyde (R07772, EC 3.7.1.12). Catalysed by cobalt-precorrin 5A hydrolase / cobalt-factor III methyltransferase / precorrin-3B C17-methyltransferase: cobJ.
  Cobalt-dihydro-precorrin 6 <=> Cobalt-precorrin 7. Cobalt-dihydro-precorrin 6 + S-Adenosyl-L-methionine <=> Cobalt-precorrin 7 + S-Adenosyl-L-homocysteine + CO2 (R07774, EC 2.1.1.196). Catalysed by precorrin-6B C5,15-methyltransferase / cobalt-precorrin-6B C5,C15-methyltransferase: cbiE.
  Cobalt-precorrin 7 <=> Cobalt-precorrin 8. Cobalt-precorrin 7 + S-Adenosyl-L-methionine <=> Cobalt-precorrin 8 + S-Adenosyl-L-homocysteine (R07775, EC 2.1.1.289). Catalysed by precorrin-6B C5,15-methyltransferase / cobalt-precorrin-6B C5,C15-methyltransferase: cbiE.
  Cobyrinate <=> Cob(II)yrinate a,c diamide. Cobyrinate + 2 L-Glutamine + 2 ATP + 2 H2O <=> Cob(II)yrinate a,c diamide + 2 L-Glutamate + 2 ADP + 2 Orthophosphate (R05815, EC 6.3.5.11). Catalysed by cobyrinic acid a,c-diamide synthase: ACE1N8_07780.
  15-cis-Phytoene <=> all-trans-Phytofluene. 15-cis-Phytoene + Acceptor <=> all-trans-Phytofluene + Reduced acceptor (R09692, EC 1.3.99.28, 1.3.99.29, 1.3.99.31). Catalysed by phytoene desaturase: crtI (ACE1N8_29610).
  all-trans-Phytofluene <=> all-trans-zeta-Carotene. all-trans-Phytofluene + Acceptor <=> all-trans-zeta-Carotene + Reduced acceptor (R04787, EC 1.3.99.28, 1.3.99.29, 1.3.99.31). Catalysed by phytoene desaturase: crtI.
  all-trans-zeta-Carotene <=> all-trans-Neurosporene. all-trans-zeta-Carotene + Reduced acceptor + Oxygen <=> all-trans-Neurosporene + 2 H2O + Acceptor (R04798, EC 1.3.99.26, 1.3.99.28, 1.3.99.31). Catalysed by phytoene desaturase: crtI.
  all-trans-Neurosporene <=> Lycopene. all-trans-Neurosporene + Reduced acceptor + Oxygen <=> Lycopene + Acceptor + 2 H2O (R04800, EC 1.3.99.26, 1.3.99.31). Catalysed by phytoene desaturase: crtI.
  Dolichyl phosphate D-mannose + [Protein]-L-serine <=> (Man)1 (Ser/Thr)1. Dolichyl phosphate D-mannose + [Protein]-L-serine <=> Dolichyl phosphate + G13027 (R07620, EC 2.4.1.109). Catalysed by dolichyl-phosphate-mannose-protein mannosyltransferase: ACE1N8_14795.
  5-Aminopentanoate <=> 5-Oxopentanoate. 5-Aminopentanoate + 2-Oxoglutarate <=> 5-Oxopentanoate + L-Glutamate (R02274, EC 2.6.1.48). Catalysed by 4-aminobutyrate aminotransferase / (S)-3-amino-2-methylpropionate transaminase / 5-aminovalerate transaminase: gabT (ACE1N8_26150).
  (S)-2-Hydroxyglutarate <=> 2-Oxoglutarate. (S)-2-Hydroxyglutarate + Quinone <=> 2-Oxoglutarate + Hydroquinone (R12217, EC 1.1.5.13). Catalysed by (S)-2-hydroxyglutarate dehydrogenase: lhgO (ACE1N8_16570).
  Glutaryl-CoA <=> Crotonoyl-CoA. Glutaryl-CoA + Electron-transferring flavoprotein <=> Crotonoyl-CoA + Reduced electron-transferring flavoprotein + CO2 (R02488, EC 1.3.8.6). Catalysed by glutaryl-CoA dehydrogenase: ACE1N8_07230.
  alpha-D-Glucose 6-phosphate <=> beta-D-Glucose 6-phosphate (R02739, EC 5.3.1.9). Catalysed by glucose-6-phosphate isomerase: pgi.
  L-Glutamate <=> L-Glutamyl-tRNA(Glu). tRNA(Glu) + L-Glutamate + ATP <=> L-Glutamyl-tRNA(Glu) + Diphosphate + AMP (R05578, EC 6.1.1.17). Catalysed by glutamyl-tRNA synthetase: gltX (ACE1N8_25485).
  Uroporphyrinogen III <=> Coproporphyrinogen III. Uroporphyrinogen III <=> Coproporphyrinogen III + 4 CO2 (R03197, EC 4.1.1.37). Catalysed by uroporphyrinogen decarboxylase: hemE (ACE1N8_28415).
  Malonyl-[acp] methyl ester <=> 3-Ketoglutaryl-[acp] methyl ester. Malonyl-[acp] methyl ester + Malonyl-[acyl-carrier protein] <=> 3-Ketoglutaryl-[acp] methyl ester + CO2 + Acyl-carrier protein (R10115, EC 2.3.1.179). Catalysed by 3-oxoacyl-[acyl-carrier-protein] synthase II: ACE1N8_23945, ACE1N8_24280, ACE1N8_24285.
  3-Ketoglutaryl-[acp] methyl ester <=> 3-Hydroxyglutaryl-[acp] methyl ester. 3-Ketoglutaryl-[acp] methyl ester + NADPH + H+ <=> 3-Hydroxyglutaryl-[acp] methyl ester + NADP+ (R10116, EC 1.1.1.100). Catalysed by 3-oxoacyl-[acyl-carrier protein] reductase: ACE1N8_05060.
  Glutaryl-[acp] methyl ester <=> 3-Ketopimeloyl-[acp] methyl ester. Glutaryl-[acp] methyl ester + Malonyl-[acyl-carrier protein] <=> 3-Ketopimeloyl-[acp] methyl ester + CO2 + Acyl-carrier protein (R10119, EC 2.3.1.179). Catalysed by 3-oxoacyl-[acyl-carrier-protein] synthase II: ACE1N8_23945, ACE1N8_24280, ACE1N8_24285.
  3-Ketopimeloyl-[acp] methyl ester <=> 3-Hydroxypimeloyl-[acp] methyl ester. 3-Ketopimeloyl-[acp] methyl ester + NADPH + H+ <=> 3-Hydroxypimeloyl-[acp] methyl ester + NADP+ (R10120, EC 1.1.1.100). Catalysed by 3-oxoacyl-[acyl-carrier protein] reductase: ACE1N8_05060.
  GTP <=> 2,5-Diamino-6-(5-phospho-D-ribosylamino)pyrimidin-4(3H)-one. GTP + 4 H2O <=> Formate + 2,5-Diamino-6-(5-phospho-D-ribosylamino)pyrimidin-4(3H)-one + 2 Orthophosphate (R00425, EC 3.5.4.25). Catalysed by GTP cyclohydrolase II: ribA (ACE1N8_30840); 3,4-dihydroxy 2-butanone 4-phosphate synthase / GTP cyclohydrolase II: ACE1N8_05705.
  D-Ribulose 5-phosphate <=> L-3,4-Dihydroxybutan-2-one 4-phosphate. D-Ribulose 5-phosphate <=> L-3,4-Dihydroxybutan-2-one 4-phosphate + Formate (R07281, EC 4.1.99.12). Catalysed by 3,4-dihydroxy 2-butanone 4-phosphate synthase / GTP cyclohydrolase II: ACE1N8_05705.
  5-Amino-6-(1-D-ribitylamino)uracil + L-3,4-Dihydroxybutan-2-one 4-phosphate <=> 6,7-Dimethyl-8-(D-ribityl)lumazine. 5-Amino-6-(1-D-ribitylamino)uracil + L-3,4-Dihydroxybutan-2-one 4-phosphate <=> 6,7-Dimethyl-8-(D-ribityl)lumazine + 2 H2O + Orthophosphate (R04457, EC 2.5.1.78). Catalysed by 6,7-dimethyl-8-ribityllumazine synthase: ribH (ACE1N8_05700).
  Demethylmenaquinol <=> Menaquinol. Demethylmenaquinol + S-Adenosyl-L-methionine <=> Menaquinol + S-Adenosyl-L-homocysteine (R09736, EC 2.1.1.163). Catalysed by demethylmenaquinone methyltransferase / 2-methoxy-6-polyprenyl-1,4-benzoquinol methylase: ACE1N8_20340.
  4-Hydroxybenzoate + all-trans-Polyprenyl diphosphate <=> 4-Hydroxy-3-polyprenylbenzoate. all-trans-Polyprenyl diphosphate + 4-Hydroxybenzoate <=> 4-Hydroxy-3-polyprenylbenzoate + Diphosphate (R05000, EC 2.5.1.39). Catalysed by 4-hydroxybenzoate polyprenyltransferase: mqnP (ACE1N8_20050).
  2-Methoxy-6-all-trans-polyprenyl-1,4-benzoquinol <=> 5-Methoxy-2-methyl-3-(all-trans-polyprenyl)benzene-1,4-diol. S-Adenosyl-L-methionine + 2-Methoxy-6-all-trans-polyprenyl-1,4-benzoquinol <=> S-Adenosyl-L-homocysteine + 5-Methoxy-2-methyl-3-(all-trans-polyprenyl)benzene-1,4-diol (R09737, EC 2.1.1.201). Catalysed by demethylmenaquinone methyltransferase / 2-methoxy-6-polyprenyl-1,4-benzoquinol methylase: ACE1N8_20340.
  L-Cystathionine <=> L-Homocysteine. L-Cystathionine + H2O <=> L-Homocysteine + Ammonia + Pyruvate (R01286, EC 4.4.1.13). Catalysed by cysteine-S-conjugate beta-lyase: ACE1N8_33430.
  Cob(II)yrinate a,c diamide <=> Adenosyl cobyrinate a,c diamide. 2 ATP + 2 Cob(II)yrinate a,c diamide + [Reduced NADPH---hemoprotein reductase] <=> 2 Triphosphate + 2 Adenosyl cobyrinate a,c diamide + [Oxidized NADPH---hemoprotein reductase] (R12184, EC 2.5.1.17). Catalysed by cob(I)alamin adenosyltransferase: cobO (ACE1N8_07775).
  Dimethylbenzimidazole <=> N1-(5-Phospho-alpha-D-ribosyl)-5,6-dimethylbenzimidazole. Nicotinate D-ribonucleotide + Dimethylbenzimidazole <=> Nicotinate + N1-(5-Phospho-alpha-D-ribosyl)-5,6-dimethylbenzimidazole + H+ (R04148, EC 2.4.2.21). Catalysed by nicotinate-nucleotide--dimethylbenzimidazole phosphoribosyltransferase: cobT (ACE1N8_06250), cobT (ACE1N8_09545).
  2-Hydroxy-6-ketononatrienedioate <=> 2-Hydroxy-2,4-pentadienoate. 2-Hydroxy-6-ketononatrienedioate + H2O <=> 2-Hydroxy-2,4-pentadienoate + Fumarate (R06789, EC 3.7.1.14). Catalysed by 2-hydroxy-6-oxonona-2,4-dienedioate hydrolase: ACE1N8_27540.
  Phenylacetyl-CoA <=> 2-(1,2-Epoxy-1,2-dihydrophenyl)acetyl-CoA. Phenylacetyl-CoA + Oxygen + NADPH + H+ <=> 2-(1,2-Epoxy-1,2-dihydrophenyl)acetyl-CoA + H2O + NADP+ (R09838, EC 1.14.13.149). Catalysed by ring-1,2-phenylacetyl-CoA epoxidase subunit PaaA: paaA (ACE1N8_17725); ring-1,2-phenylacetyl-CoA epoxidase subunit PaaB: paaB (ACE1N8_17720); ring-1,2-phenylacetyl-CoA epoxidase subunit PaaC: paaC (ACE1N8_17715); ring-1,2-phenylacetyl-CoA epoxidase subunit PaaD: paaD (ACE1N8_17710); ring-1,2-phenylacetyl-CoA epoxidase subunit PaaE: paaE (ACE1N8_17705).
  3-Hydroxy-L-kynurenine <=> 3-Hydroxyanthranilate. 3-Hydroxy-L-kynurenine + H2O <=> 3-Hydroxyanthranilate + L-Alanine (R02668, EC 3.7.1.3). Catalysed by kynureninase: kynU (ACE1N8_18565).
  Glycine <=> Iminoglycine. Glycine + Oxygen <=> Iminoglycine + Hydrogen peroxide (R07463, EC 1.4.3.19). Catalysed by glycine oxidase: thiO (ACE1N8_09215).
  (Z)-But-2-ene-1,2,3-tricarboxylate <=> (2S,3R)-3-Hydroxybutane-1,2,3-tricarboxylate. (2S,3R)-3-Hydroxybutane-1,2,3-tricarboxylate <=> (Z)-But-2-ene-1,2,3-tricarboxylate + H2O (R04425, EC 4.2.1.99). Catalysed by aconitate hydratase A / 2-methylisocitrate dehydratase: acnA.
  L-Leucine <=> 4-Methyl-2-oxopentanoate. L-Leucine + 2-Oxoglutarate <=> 4-Methyl-2-oxopentanoate + L-Glutamate (R01090, EC 2.6.1.42). Catalysed by branched-chain amino acid aminotransferase: ACE1N8_06180.
  4-Methyl-2-oxopentanoate + Thiamin diphosphate <=> 3-Methyl-1-hydroxybutyl-ThPP + CO2 (R07601, EC 1.2.4.4). Catalysed by 2-oxoisovalerate dehydrogenase E1 component subunit alpha: pdhA (ACE1N8_17765), pdhA (ACE1N8_17840).
  3-Methyl-1-hydroxybutyl-ThPP + Enzyme N6-(lipoyl)lysine <=> [Dihydrolipoyllysine-residue (2-methylpropanoyl)transferase] S-(3-methylbutanoyl)dihydrolipoyllysine + Thiamin diphosphate (R07602, EC 1.2.4.4). Catalysed by 2-oxoisovalerate dehydrogenase E1 component subunit alpha: pdhA.
  Pyruvate <=> L-Alanine. L-Alanine + 2-Oxoglutarate <=> Pyruvate + L-Glutamate (R00258, EC 2.6.1.2). Catalysed by alanine-synthesizing transaminase: ACE1N8_22395.
  N-Acetyl-L-glutamate <=> N-Acetyl-L-glutamate 5-phosphate. ATP + N-Acetyl-L-glutamate <=> ADP + N-Acetyl-L-glutamate 5-phosphate (R02649, EC 2.7.2.8). Catalysed by acetylglutamate kinase: argB (ACE1N8_06390).
  N-Acetyl-L-glutamate 5-phosphate <=> N-Acetyl-L-glutamate 5-semialdehyde. N-Acetyl-L-glutamate 5-semialdehyde + Orthophosphate + NADP+ <=> N-Acetyl-L-glutamate 5-phosphate + NADPH + H+ (R03443, EC 1.2.1.38). Catalysed by N-acetyl-gamma-glutamyl-phosphate reductase: argC (ACE1N8_06400).
  Indoleglycerol phosphate <=> Indole. Indoleglycerol phosphate <=> Indole + D-Glyceraldehyde 3-phosphate (R02340, EC 4.2.1.20). Catalysed by tryptophan synthase alpha chain: trpA (ACE1N8_08835); tryptophan synthase beta chain: trpB (ACE1N8_08840).
  Acetyl phosphate <=> Acetyl-CoA. Acetyl-CoA + Orthophosphate <=> CoA + Acetyl phosphate (R00230, EC 2.3.1.8). Catalysed by phosphate acetyltransferase: pta (ACE1N8_24835).
  5,10-Methylenetetrahydrofolate <=> 5-Methyltetrahydrofolate. 5-Methyltetrahydrofolate + NAD+ <=> 5,10-Methylenetetrahydrofolate + NADH + H+ (R07168, EC 1.5.1.54). Catalysed by methylenetetrahydrofolate reductase (NADH): metF (ACE1N8_09190), metF (ACE1N8_11265).
  2-Oxo-3-hydroxy-4-phosphobutanoate <=> O-Phospho-4-hydroxy-L-threonine. O-Phospho-4-hydroxy-L-threonine + 2-Oxoglutarate <=> 2-Oxo-3-hydroxy-4-phosphobutanoate + L-Glutamate (R05085, EC 2.6.1.52). Catalysed by phosphoserine aminotransferase: serC.
  L-Lysine <=> Cadaverine. L-Lysine <=> Cadaverine + CO2 (R00462, EC 4.1.1.18). Catalysed by lysine decarboxylase: desA (ACE1N8_12880).
  Thiamin monophosphate <=> Thiamine. Thiamin monophosphate + H2O <=> Thiamine + Orthophosphate (R02135, EC 3.1.3.100). Catalysed by ribosome biogenesis GTPase / thiamine phosphate phosphatase: rsgA (ACE1N8_23500), rsgA (ACE1N8_29095).
  2-trans,6-trans-Farnesal <=> Farnesoic acid. 2-trans,6-trans-Farnesal + NAD+ + H2O <=> Farnesoic acid + NADH + H+ (R08146, EC 1.2.1.3). Catalysed by aldehyde dehydrogenase (NAD+): ACE1N8_07030, ACE1N8_19260.
  5,6-Dihydrouracil <=> 3-Ureidopropionate. 5,6-Dihydrouracil + H2O <=> 3-Ureidopropionate (R02269, EC 3.5.2.2). Catalysed by dihydropyrimidinase: hydA (ACE1N8_29820).
  (R)-5,6-Dihydrothymine <=> (R)-3-Ureidoisobutyrate. (R)-5,6-Dihydrothymine + H2O <=> (R)-3-Ureidoisobutyrate (R03055, EC 3.5.2.2). Catalysed by dihydropyrimidinase: hydA.
  Orotate + 5-Phospho-alpha-D-ribose 1-diphosphate <=> Orotidine 5'-phosphate. Orotidine 5'-phosphate + Diphosphate <=> Orotate + 5-Phospho-alpha-D-ribose 1-diphosphate (R01870, EC 2.4.2.10). Catalysed by orotate phosphoribosyltransferase: pyrE (ACE1N8_18540).
  Orotidine 5'-phosphate <=> UMP. Orotidine 5'-phosphate <=> UMP + CO2 (R00965, EC 4.1.1.23). Catalysed by orotidine-5'-phosphate decarboxylase: pyrF (ACE1N8_05855).
  Urocanate <=> 4-Imidazolone-5-propanoate. 4-Imidazolone-5-propanoate <=> Urocanate + H2O (R02914, EC 4.2.1.49). Catalysed by urocanate hydratase: hutU (ACE1N8_14455).
  4-Imidazolone-5-propanoate <=> N-Formimino-L-glutamate. 4-Imidazolone-5-propanoate + H2O <=> N-Formimino-L-glutamate (R02288, EC 3.5.2.7). Catalysed by imidazolonepropionase: hutI (ACE1N8_14435).
  (S)-Malate <=> Glyoxylate. (S)-Malate + CoA <=> Acetyl-CoA + H2O + Glyoxylate (R00472, EC 2.3.3.9). Catalysed by malate synthase: aceB (ACE1N8_29470).
  7,8-Diaminononanoate <=> Dethiobiotin. ATP + 7,8-Diaminononanoate + CO2 <=> ADP + Orthophosphate + Dethiobiotin (R03182, EC 6.3.3.3). Catalysed by dethiobiotin synthetase: bioD (ACE1N8_04930).
  Dethiobiotin <=> Biotin. Dethiobiotin + Sulfur donor + 2 S-Adenosyl-L-methionine + 2 e- + 2 H+ <=> Biotin + 2 L-Methionine + 2 5'-Deoxyadenosine (R01078, EC 2.8.1.6). Catalysed by biotin synthase: bioB (ACE1N8_04920).
  (Gal)1 (GlcNAc)2 (S)1 <=> (Gal)1 (GlcNAc)1 (S)1. G13074 + H2O <=> G01391 + N-Acetyl-D-glucosamine (R07809, EC 3.2.1.52). Catalysed by hexosaminidase: ACE1N8_21840.
  (Gal)1 (GlcNAc)2 (S)2 <=> (Gal)1 (GlcNAc)1 (S)1. G13073 + H2O <=> G01391 + N-Acetyl-D-glucosamine 6-sulfate (R07810, EC 3.2.1.52). Catalysed by hexosaminidase: ACE1N8_21840.
  3-(1-Carboxyvinyloxy)anthranilate <=> 3,4-Dihydro-2-methylene-3-oxo-2H-1,4-benzoxazine-5-carboxylate (R11362). Catalysed by benzoxazolinate moiety biosynthesis protein SgcD5: ACE1N8_10715.
  3-[(1-Carboxyvinyl)oxy]benzoate <=> 6-Amino-6-deoxyfutalosine. S-Adenosyl-L-methionine + 3-[(1-Carboxyvinyl)oxy]benzoate + H2O <=> 6-Amino-6-deoxyfutalosine + L-Methionine + HCO3- (R10667, EC 2.5.1.120). Catalysed by aminodeoxyfutalosine synthase: mqnE (ACE1N8_20070).
  Dehypoxanthine futalosine <=> Cyclic dehypoxanthine futalosine. Dehypoxanthine futalosine + S-Adenosyl-L-methionine <=> Cyclic dehypoxanthine futalosine + 5'-Deoxyadenosine + L-Methionine (R08588, EC 1.21.98.1). Catalysed by cyclic dehypoxanthinyl futalosine synthase: mqnC (ACE1N8_20330).
  Indoleglycerol phosphate <=> L-Tryptophan. L-Serine + Indoleglycerol phosphate <=> L-Tryptophan + D-Glyceraldehyde 3-phosphate + H2O (R02722, EC 4.2.1.20). Catalysed by tryptophan synthase alpha chain: trpA; tryptophan synthase beta chain: trpB.
  Homogentisate <=> 4-Maleylacetoacetate. Homogentisate + Oxygen <=> 4-Maleylacetoacetate (R02519, EC 1.13.11.5). Catalysed by homogentisate 1,2-dioxygenase: hmgA (ACE1N8_07070).
  4-Fumarylacetoacetate <=> Acetoacetate + Fumarate. Acetoacetate + Fumarate <=> 4-Fumarylacetoacetate + H2O (R01364, EC 3.7.1.2). Catalysed by fumarylacetoacetase: fahA (ACE1N8_20450).
  3-Oxopropanoate <=> Acetyl-CoA. 3-Oxopropanoate + CoA + NAD+ <=> Acetyl-CoA + CO2 + NADH + H+ (R00705, EC 1.2.1.18, 1.2.1.27). Catalysed by malonate-semialdehyde dehydrogenase (acetylating) / methylmalonate-semialdehyde dehydrogenase: mmsA (ACE1N8_12560).
  3-Oxopropanoate <=> Acetyl-CoA. 3-Oxopropanoate + CoA + NADP+ <=> Acetyl-CoA + CO2 + NADPH + H+ (R00706, EC 1.2.1.18). Catalysed by malonate-semialdehyde dehydrogenase (acetylating) / methylmalonate-semialdehyde dehydrogenase: mmsA.
  N-Acylsphingosine <=> Sphingosine. N-Acylsphingosine + H2O <=> Fatty acid + Sphingosine (R01494, EC 3.5.1.23). Catalysed by neutral ceramidase: ACE1N8_28490.
  GTP <=> (8S)-3',8-Cyclo-7,8-dihydroguanosine 5'-triphosphate. GTP + S-Adenosyl-L-methionine + Reduced acceptor <=> (8S)-3',8-Cyclo-7,8-dihydroguanosine 5'-triphosphate + 5'-Deoxyadenosine + L-Methionine + Acceptor (R09394, EC 4.1.99.22). Catalysed by GTP 3',8-cyclase: moaA (ACE1N8_07605).
  (8S)-3',8-Cyclo-7,8-dihydroguanosine 5'-triphosphate <=> Precursor Z. (8S)-3',8-Cyclo-7,8-dihydroguanosine 5'-triphosphate + H2O <=> Precursor Z + Diphosphate (R11372, EC 4.6.1.17). Catalysed by cyclic pyranopterin monophosphate synthase: moaC (ACE1N8_14935).
  3-Aminopropanal <=> beta-Alanine. 3-Aminopropanal + NAD+ + H2O <=> beta-Alanine + NADH + H+ (R00904, EC 1.2.1.3). Catalysed by aldehyde dehydrogenase (NAD+): ACE1N8_07030, ACE1N8_19260.
  8-Amino-7-(carboxyamino)nonanoate <=> Dethiobiotin. 8-Amino-7-(carboxyamino)nonanoate + ATP <=> Dethiobiotin + ADP + Orthophosphate (R12934, EC 6.3.3.3). Catalysed by dethiobiotin synthetase: bioD.
  D-Glucose 1-phosphate <=> CDP-glucose. CTP + D-Glucose 1-phosphate <=> Diphosphate + CDP-glucose (R00956, EC 2.7.7.33). Catalysed by glucose-1-phosphate cytidylyltransferase: ACE1N8_27430.
  N4-Acetylaminobutanal <=> 4-Acetamidobutanoate. N4-Acetylaminobutanal + NAD+ + H2O <=> 4-Acetamidobutanoate + NADH + H+ (R05050, EC 1.2.1.3). Catalysed by aldehyde dehydrogenase (NAD+): ACE1N8_07030, ACE1N8_19260.
  L-Arginine <=> Guanidinoacetate. L-Arginine + Glycine <=> L-Ornithine + Guanidinoacetate (R00565, EC 2.1.4.1). Catalysed by glycine amidinotransferase: ACE1N8_28055.
  (R)-2-Methylmalate <=> 2-Methylmaleate. (R)-2-Methylmalate <=> 2-Methylmaleate + H2O (R03896, EC 4.2.1.35). Catalysed by 3-isopropylmalate/(R)-2-methylmalate dehydratase large subunit: leuC; 3-isopropylmalate/(R)-2-methylmalate dehydratase small subunit: leuD.
  2-Methylmaleate <=> D-erythro-3-Methylmalate. 2-Methylmaleate + H2O <=> D-erythro-3-Methylmalate (R03898, EC 4.2.1.35). Catalysed by 3-isopropylmalate/(R)-2-methylmalate dehydratase large subunit: leuC; 3-isopropylmalate/(R)-2-methylmalate dehydratase small subunit: leuD.
  2-Oxo-2,3-dihydrofuran-5-acetate <=> 3-Oxoadipate. 2-Oxo-2,3-dihydrofuran-5-acetate + H2O <=> 3-Oxoadipate (R02991, EC 3.1.1.24). Catalysed by 3-oxoadipate enol-lactonase / 4-carboxymuconolactone decarboxylase: pcaC (ACE1N8_29750).
  cis-4-Hydroxy-D-proline <=> 1-Pyrroline-4-hydroxy-2-carboxylate. cis-4-Hydroxy-D-proline + Acceptor <=> 1-Pyrroline-4-hydroxy-2-carboxylate + Reduced acceptor (R11428, EC 1.5.99.-). Catalysed by D-hydroxyproline dehydrogenase subunit alpha: ACE1N8_30955, ACE1N8_32160.
  2,5-Dioxopentanoate <=> 2-Oxoglutarate. 2,5-Dioxopentanoate + NADP+ + H2O <=> 2-Oxoglutarate + NADPH + H+ (R00264, EC 1.2.1.3). Catalysed by aldehyde dehydrogenase (NAD+): ACE1N8_07030, ACE1N8_19260.
  (S)-1-Pyrroline-5-carboxylate <=> L-Proline. L-Proline + NAD+ <=> (S)-1-Pyrroline-5-carboxylate + NADH + H+ (R01248, EC 1.5.1.2). Catalysed by pyrroline-5-carboxylate reductase: proC.
  4-Amino-5-hydroxymethyl-2-methylpyrimidine diphosphate + 4-Methyl-5-(2-phosphooxyethyl)thiazole <=> Thiamin monophosphate. 4-Amino-5-hydroxymethyl-2-methylpyrimidine diphosphate + 4-Methyl-5-(2-phosphooxyethyl)thiazole <=> Diphosphate + Thiamin monophosphate (R03223, EC 2.5.1.3). Catalysed by thiamine-phosphate pyrophosphorylase: thiE.
  Sedoheptulose 7-phosphate <=> D-glycero-alpha-D-manno-Heptose 7-phosphate (R09769, EC 5.3.1.28). Catalysed by D-sedoheptulose 7-phosphate isomerase: ACE1N8_03000.
  4-Aminobutanoate <=> Succinate semialdehyde. 4-Aminobutanoate + 2-Oxoglutarate <=> Succinate semialdehyde + L-Glutamate (R01648, EC 2.6.1.19). Catalysed by 4-aminobutyrate aminotransferase / (S)-3-amino-2-methylpropionate transaminase / 5-aminovalerate transaminase: gabT.
  Pectin <=> Pectate. Pectin + n H2O <=> n Methanol + Pectate (R02362, EC 3.1.1.11). Catalysed by pectinesterase: ACE1N8_07965.
  L-Arogenate <=> L-Phenylalanine. L-Arogenate <=> L-Phenylalanine + H2O + CO2 (R00691, EC 4.2.1.51). Catalysed by prephenate dehydratase: pheA.
  Starch <=> D-Glucose 1-phosphate. Starch + Orthophosphate <=> Amylose + D-Glucose 1-phosphate (R02111, EC 2.4.1.1). Catalysed by 4-alpha-glucanotransferase: malQ (ACE1N8_12270).
  D-Glucose 1-phosphate <=> D-Glucose 6-phosphate (R08639, EC 5.4.2.2). Catalysed by phosphoglucomutase: pgm.
  Hexadecanoic acid <=> Palmitoyl-CoA. ATP + Hexadecanoic acid + CoA <=> AMP + Palmitoyl-CoA + Diphosphate (R01280, EC 6.2.1.3). Catalysed by long-chain-fatty-acid---CoA ligase: ACE1N8_11770, ACE1N8_20130, ACE1N8_30385.
  Ubiquinone + NADH + H+ => Ubiquinol + NAD+. Ubiquinone + NADH + H+ + 4 H+ <=> Ubiquinol + NAD+ + 4 H+ (R11945, EC 7.1.1.2). Catalysed by NADH-quinone oxidoreductase subunit A: ACE1N8_20370, ACE1N8_20575; NADH-quinone oxidoreductase subunit E: nuoE (ACE1N8_20390); NADH-quinone oxidoreductase subunit K: nuoK (ACE1N8_20420), nuoK (ACE1N8_20605); NADH-quinone oxidoreductase subunit N: nuoN (ACE1N8_20435), ACE1N8_20620.
  D-Ribose 5-phosphate + D-Glyceraldehyde 3-phosphate + L-Glutamine <=> Pyridoxal phosphate. D-Ribose 5-phosphate + D-Glyceraldehyde 3-phosphate + L-Glutamine <=> Pyridoxal phosphate + L-Glutamate + 3 H2O + Orthophosphate (R10089, EC 4.3.3.6). Catalysed by pyridoxal 5'-phosphate synthase pdxS subunit: pdxS (ACE1N8_06050); pyridoxal 5'-phosphate synthase pdxT subunit: pdxT (ACE1N8_06045).
  2-Oxoadipate <=> Glutaryl-CoA. 2-Oxoadipate + CoA + NAD+ <=> Glutaryl-CoA + CO2 + NADH + H+ (R01933, EC 1.2.1.-). Catalysed by dihydrolipoyl dehydrogenase: lpdA.
  Malonyl-[acyl-carrier protein] + Hexadecanoyl-[acp] <=> 3-Oxostearoyl-[acp]. Hexadecanoyl-[acp] + Malonyl-[acyl-carrier protein] <=> 3-Oxostearoyl-[acp] + Acyl-carrier protein + CO2 (R07762, EC 2.3.1.179). Catalysed by 3-oxoacyl-[acyl-carrier-protein] synthase II: ACE1N8_23945, ACE1N8_24280, ACE1N8_24285.
  3-Oxostearoyl-[acp] <=> (3R)-3-Hydroxyoctadecanoyl-[acyl-carrier protein]. 3-Oxostearoyl-[acp] + NADPH + H+ <=> (3R)-3-Hydroxyoctadecanoyl-[acyl-carrier protein] + NADP+ (R07763, EC 1.1.1.100). Catalysed by 3-oxoacyl-[acyl-carrier protein] reductase: ACE1N8_05060.
  Retinol <=> Retinal. Retinol + NAD+ <=> Retinal + NADH + H+ (R02124, EC 1.1.1.1). Catalysed by alcohol dehydrogenase: ACE1N8_01075.
  CoA <=> Acyl-carrier protein. CoA + Apo-[acyl-carrier protein] <=> Adenosine 3',5'-bisphosphate + Acyl-carrier protein (R01625, EC 2.7.8.7, 2.7.8.-). Catalysed by enterobactin synthetase component D / holo-[acyl-carrier protein] synthase: ACE1N8_30920; 4'-phosphopantetheinyl transferase: ACE1N8_01185.
  Butanoyl-CoA <=> Crotonoyl-CoA. Butanoyl-CoA + NADP+ <=> Crotonoyl-CoA + NADPH + H+ (R09738, EC 1.3.1.86). Catalysed by crotonyl-CoA reductase: ccrA (ACE1N8_30040).
  3-Oxopropanoate <=> beta-Alanine. beta-Alanine + 2-Oxoglutarate <=> 3-Oxopropanoate + L-Glutamate (R00908, EC 2.6.1.19). Catalysed by 4-aminobutyrate aminotransferase / (S)-3-amino-2-methylpropionate transaminase / 5-aminovalerate transaminase: gabT.
  Propanoyl-CoA <=> Propanoyl phosphate. Propanoyl-CoA + Orthophosphate <=> Propanoyl phosphate + CoA (R00921, EC 2.3.1.8). Catalysed by phosphate acetyltransferase: pta.
  L-Glutamate <=> L-Glutamine. L-Glutamine + H2O <=> L-Glutamate + Ammonia (R00256, EC 3.5.1.2, 6.3.5.5). Catalysed by carbamoyl-phosphate synthase large subunit: carB; carbamoyl-phosphate synthase small subunit: carA; phosphoribosylformylglycinamidine synthase subunit PurQ / glutaminase: purQ.
  2-Oxoglutarate <=> L-Glutamate. 2 L-Glutamate + NADP+ <=> L-Glutamine + 2-Oxoglutarate + NADPH + H+ (R00114, EC 1.4.1.13). Catalysed by glutamate synthase (NADPH) large chain: gltB.
  Glyoxylate <=> 2-Hydroxy-3-oxopropanoate. 2 Glyoxylate <=> 2-Hydroxy-3-oxopropanoate + CO2 (R00013, EC 4.1.1.47). Catalysed by tartronate-semialdehyde synthase: gcl (ACE1N8_29295).
  L-Threonine <=> L-2-Amino-3-oxobutanoic acid. L-Threonine + NAD+ <=> L-2-Amino-3-oxobutanoic acid + NADH + H+ (R01465, EC 1.1.1.103). Catalysed by threonine 3-dehydrogenase: tdh (ACE1N8_31440).
  Acetaldehyde <=> Acetate. Acetaldehyde + NAD+ + H2O <=> Acetate + NADH + H+ (R00710, EC 1.2.1.3). Catalysed by aldehyde dehydrogenase (NAD+): ACE1N8_07030, ACE1N8_19260.
  Acetyl phosphate <=> Acetate. Acetyl phosphate + H2O <=> Acetate + Orthophosphate (R00317, EC 3.6.1.7). Catalysed by acylphosphatase: ACE1N8_25655.
  Pyruvate <=> Acetyl-CoA. Pyruvate + CoA + NAD+ <=> Acetyl-CoA + CO2 + NADH + H+ (R00209, EC 1.2.1.104). Catalysed by pyruvate dehydrogenase E1 component: aceE (ACE1N8_09600), aceE (ACE1N8_10510); dihydrolipoyl dehydrogenase: lpdA; pyruvate dehydrogenase E2 component (dihydrolipoyllysine-residue acetyltransferase): sucB (ACE1N8_09590).
  Pyruvate <=> L-Cysteine. L-Cysteine + H2O <=> Hydrogen sulfide + Pyruvate + Ammonia (R00782, EC 4.4.1.13). Catalysed by cysteine-S-conjugate beta-lyase: ACE1N8_33430.
  L-Cystine <=> Thiocysteine. L-Cystine + H2O <=> Pyruvate + Ammonia + Thiocysteine (R02408, EC 4.4.1.13). Catalysed by cysteine-S-conjugate beta-lyase: ACE1N8_33430.
  Phosphoenolpyruvate <=> Pyruvate. Nucleoside triphosphate + Pyruvate <=> NDP + Phosphoenolpyruvate (R02320, EC 2.7.1.40). Catalysed by pyruvate kinase: pyk.
  Phosphoenolpyruvate <=> Enolpyruvoyl-2-diphospho-5'-guanosine. Phosphoenolpyruvate + GTP <=> Enolpyruvoyl-2-diphospho-5'-guanosine + Diphosphate (R12646, EC 2.7.7.105). Catalysed by 2-phospho-L-lactate/phosphoenolpyruvate guanylyltransferase: cofC.
  Enolpyruvoyl-2-diphospho-5'-guanosine <=> Dehydro coenzyme F420-0. Enolpyruvoyl-2-diphospho-5'-guanosine + 7,8-Didemethyl-8-hydroxy-5-deazariboflavin <=> GMP + Dehydro coenzyme F420-0 (R12648, EC 2.7.8.28). Catalysed by LPPG:FO 2-phospho-L-lactate transferase: cofD.
  2-Oxoglutarate <=> Succinyl-CoA. 2-Oxoglutarate + CoA + NAD+ <=> Succinyl-CoA + CO2 + NADH + H+ (R08549, EC 1.2.1.105). Catalysed by dihydrolipoyl dehydrogenase: lpdA; multifunctional 2-oxoglutarate metabolism enzyme: ACE1N8_23825.
  D-Glutamate <=> D-Glutamine. D-Glutamine + H2O <=> D-Glutamate + Ammonia (R01579, EC 3.5.1.2). Catalysed by phosphoribosylformylglycinamidine synthase subunit PurQ / glutaminase: purQ.
  trans,trans-Farnesyl diphosphate <=> (1E,4S,5E,7R)-Germacra-1(10),5-dien-11-ol. trans,trans-Farnesyl diphosphate + H2O <=> (1E,4S,5E,7R)-Germacra-1(10),5-dien-11-ol + Diphosphate (R07647, EC 4.2.3.22). Catalysed by germacradienol/geosmin synthase: cyc2 (ACE1N8_28720).
  2-Hydroxy-2,4-pentadienoate <=> 2-Hydroxy-6-oxonona-2,4-diene-1,9-dioate. 2-Hydroxy-2,4-pentadienoate + Succinate <=> 2-Hydroxy-6-oxonona-2,4-diene-1,9-dioate + H2O (R02603, EC 3.7.1.14). Catalysed by 2-hydroxy-6-oxonona-2,4-dienedioate hydrolase: ACE1N8_27540.
  (S)-Methylmalonate semialdehyde <=> Propanoyl-CoA. (S)-Methylmalonate semialdehyde + CoA + NAD+ <=> Propanoyl-CoA + CO2 + NADH + H+ (R00935, EC 1.2.1.27). Catalysed by malonate-semialdehyde dehydrogenase (acetylating) / methylmalonate-semialdehyde dehydrogenase: mmsA.
  (S)-Methylmalonate semialdehyde <=> Methylmalonate. (S)-Methylmalonate semialdehyde + NAD+ + H2O <=> Methylmalonate + NADH + H+ (R03869, EC 1.2.1.3). Catalysed by aldehyde dehydrogenase (NAD+): ACE1N8_07030, ACE1N8_19260.
  (S)-Methylmalonate semialdehyde <=> L-3-Aminoisobutanoate. L-3-Aminoisobutanoate + 2-Oxoglutarate <=> (S)-Methylmalonate semialdehyde + L-Glutamate (R04188, EC 2.6.1.22). Catalysed by 4-aminobutyrate aminotransferase / (S)-3-amino-2-methylpropionate transaminase / 5-aminovalerate transaminase: gabT.
  L-Phenylalanine <=> 2-Phenylacetamide. L-Phenylalanine + Oxygen <=> 2-Phenylacetamide + CO2 (R00698, EC 1.11.1.21). Catalysed by catalase-peroxidase: katG (ACE1N8_02550).
  4-Coumaryl alcohol <=> p-Hydroxyphenyl lignin (R04007, EC 1.11.1.21). Catalysed by catalase-peroxidase: katG.
  Coniferyl alcohol <=> Guaiacyl lignin (R02596, EC 1.11.1.21). Catalysed by catalase-peroxidase: katG.
  Sinapyl alcohol <=> Syringyl lignin (R03919, EC 1.11.1.21). Catalysed by catalase-peroxidase: katG.
  Itaconate <=> Itaconyl-CoA. ATP + Itaconate + CoA <=> ADP + Orthophosphate + Itaconyl-CoA (R02404, EC 6.2.1.5). Catalysed by succinyl-CoA synthetase alpha subunit: sucD; succinyl-CoA synthetase beta subunit: sucC.
  2-Deoxy-5-keto-D-gluconic acid 6-phosphate <=> 2-Deoxy-5-keto-D-gluconic acid. 2-Deoxy-5-keto-D-gluconic acid + ATP <=> 2-Deoxy-5-keto-D-gluconic acid 6-phosphate + ADP (R05661, EC 2.7.1.92). Catalysed by 5-dehydro-2-deoxygluconokinase: iolC (ACE1N8_31620).
  GTP <=> Guanosine 3'-diphosphate 5'-triphosphate. ATP + GTP <=> AMP + Guanosine 3'-diphosphate 5'-triphosphate (R00429, EC 2.7.6.5). Catalysed by GTP diphosphokinase / guanosine-3',5'-bis(diphosphate) 3'-diphosphatase: ACE1N8_26625.
  Guanosine 3'-diphosphate 5'-triphosphate <=> Guanosine 3',5'-bis(diphosphate). Guanosine 3'-diphosphate 5'-triphosphate + H2O <=> Guanosine 3',5'-bis(diphosphate) + Orthophosphate (R03409, EC 3.6.1.11, 3.6.1.40). Catalysed by exopolyphosphatase / guanosine-5'-triphosphate,3'-diphosphate pyrophosphatase: ACE1N8_33305.
  Guanosine 3',5'-bis(diphosphate) <=> GDP. Guanosine 3',5'-bis(diphosphate) + H2O <=> GDP + Diphosphate (R00336, EC 3.1.7.2). Catalysed by GTP diphosphokinase / guanosine-3',5'-bis(diphosphate) 3'-diphosphatase: ACE1N8_26625.
  GDP <=> GTP. GTP + Pyruvate <=> GDP + Phosphoenolpyruvate (R00430, EC 2.7.1.40). Catalysed by pyruvate kinase: pyk.
  Guanine <=> GMP. GMP + Diphosphate <=> Guanine + 5-Phospho-alpha-D-ribose 1-diphosphate (R01229, EC 2.4.2.8). Catalysed by hypoxanthine phosphoribosyltransferase: hpt (ACE1N8_19340).
  Xanthine <=> Xanthosine 5'-phosphate. Xanthosine 5'-phosphate + Diphosphate <=> Xanthine + 5-Phospho-alpha-D-ribose 1-diphosphate (R02142, EC 2.4.2.8). Catalysed by hypoxanthine phosphoribosyltransferase: hpt.
  dGTP <=> dGMP. dGTP + H2O <=> dGMP + Diphosphate (R01855, EC 3.6.1.-). Catalysed by XTP/dITP diphosphohydrolase: rdgB (ACE1N8_13575).
